Phospholipid Biosynthesis CL(12:0/14:0(3-OH)/12:0/14:0(3-OH)) (SMP0001945, PW001931)

Organism: Escherichia coli
Category: Metabolite Pathway / Metabolic

Steps
1. Dihydroxyacetone phosphate + Hydrogen Ion + NADPH => NADP + Glycerol 3-phosphate; enzyme: glycerol-3-phosphate dehydrogenase (aerobic) (gpsA); EC 1.1.1.94
2. Acyl carrier protein (acpP) + Glycerol 3-phosphate => Acyl carrier protein (acpP) + LPA(18:1(9Z)/0:0); enzyme: Glycerol-3-phosphate acyltransferase (plsB)
3. LPA(18:1(9Z)/0:0) + Stearoyl-CoA => Coenzyme A + DG(19:1(9Z)/18:1(9Z)/0:0); enzyme: 1-acyl-sn-glycerol-3-phosphate acyltransferase (plsC)
4. Acyl carrier protein (acpP) + LPA(18:1(9Z)/0:0) => Acyl carrier protein (acpP) + DG(19:1(9Z)/18:1(9Z)/0:0); enzyme: 1-acyl-sn-glycerol-3-phosphate acyltransferase (plsC)
5. Octadecenoyl-CoA (N-C18:1CoA) + Glycerol 3-phosphate => Coenzyme A + LPA(18:1(9Z)/0:0); enzyme: Glycerol-3-phosphate acyltransferase (plsB)
6. Cytidine triphosphate + Hydrogen Ion + 2 DG(12:0/14:0(3-OH)/0:0) => 2 CDP-DG(12:0/14:0(3-OH)) + Pyrophosphate; enzyme: Phosphatidate cytidylyltransferase (cdsA)
7. 2 CDP-DG(12:0/14:0(3-OH)) + Glycerol 3-phosphate => Cytidine monophosphate + Hydrogen Ion + 2 PGP(12:0/14:0(3-OH)); enzyme: CDP-diacylglycerol--glycerol-3-phosphate 3-phosphatidyltransferase (pgsA)
8. Water + 2 PGP(12:0/14:0(3-OH)) => 2 PG(12:0/14:0(3-OH)) + Phosphate; enzyme: phosphatidylglycerophosphatase (pgpB, pgpA)
9. 2 PG(12:0/14:0(3-OH)) => Glycerol + CL(12:0/14:0(3-OH)/12:0/14:0(3-OH)); enzyme: cardiolipin synthase (clsB, clsA)

Linked pathways
glycolysis and pyruvate dehydrogenase (SMP00807)

Proteins
1-acyl-sn-glycerol-3-phosphate acyltransferase (plsC, P26647); Cardiolipin synthase (clsA, P0A6H8); Glycerol-3-phosphate dehydrogenase [NAD(P)+] (gpsA, P0A6S7); Phosphatidylglycerophosphatase A (pgpA, P18200); Putative cardiolipin synthase ybhO (clsB, P0AA84); Acyl carrier protein (acpP, P0A6A8); Glycerol-3-phosphate acyltransferase (plsB, P0A7A7); CDP-diacylglycerol--glycerol-3-phosphate 3-phosphatidyltransferase (pgsA, P0ABF8); Phosphatidate cytidylyltransferase (cdsA, P0ABG1); Phosphatidylglycerophosphatase B (pgpB, P0A924)

Metabolites
CDP-DG(12:0/14:0(3-OH)); CL(12:0/14:0(3-OH)/12:0/14:0(3-OH)); Coenzyme A; Cytidine monophosphate; Cytidine triphosphate; DG(12:0/14:0(3-OH)/0:0); DG(19:1(9Z)/18:1(9Z)/0:0); Dihydroxyacetone phosphate; Glycerol; Glycerol 3-phosphate; Hydrogen Ion; LPA(18:1(9Z)/0:0); NADP; NADPH; Octadecenoyl-CoA (N-C18:1CoA); PG(12:0/14:0(3-OH)); PGP(12:0/14:0(3-OH)); Phosphate; Pyrophosphate; Stearoyl-CoA; Water

Description
Phospholipids are membrane components in E. coli. The major phospholipids of E. coli are phosphatidylethanolamine, phosphatidylglycerol, and cardiolipin. All phospholipids contain sn-glycerol-3-phosphate esterified with fatty acids at the sn-1 and sn-2 positions. The reaction starts from a glycerone phosphate (dihydroxyacetone phosphate) produced in glycolysis. The glycerone phosphate is transformed into an sn-glycerol 3-phosphate (glycerol 3 phosphate) by NADPH-driven glycerol-3-phosphate dehydrogenase. sn-Glycerol 3-phosphate is transformed to a 1-acyl-sn-glycerol 3-phosphate (lysophosphatidic acid). This can be achieved by an sn-glycerol-3-phosphate acyltransferase that interacts either with a long-chain acyl-CoA or with an acyl-[acp]. The 1-acyl-sn-glycerol 3-phosphate is transformed into a 1,2-diacyl-sn-glycerol 3-phosphate (phosphatidic acid) through a 1-acylglycerol-3-phosphate O-acyltransferase. This compound is then converted into a CPD-diacylglycerol through a CTP phosphatidate cytididyltransferase. CPD-diacylglycerol can be transformed either into an L-1-phosphatidylserine or an L-1-phosphatidylglycerol-phosphate through a phosphatidylserine synthase or a phosphatidylglycerophosphate synthase, respectively. The L-1-phosphatidylserine transforms into L-1-phosphatidylethanolamine through a phosphatidylserine decarboxylase. On the other hand, L-1-phosphatidylglycerol-phosphate gets transformed into an L-1-phosphatidyl-glycerol through a phosphatidylglycerophosphatase. These 2 products combine to produce a cardiolipin and an ethanolamine. The L-1 phosphatidyl-glycerol can also interact with cardiolipin synthase resulting in a glycerol and a cardiolipin.

References
PMID 26443744, PMID 8041620, PMID 9278503, PMID 16738553, PMID 10074094, PMID 6251087, PMID 6997313, PMID 1557036, PMID 2995358, PMID 2002065, PMID 9205837, PMID 3042771, PMID 7610040, PMID 3003065, PMID 8195097, PMID 9097040, PMID 2846511, PMID 8940025